A KEGG organism pathway
Organism: Ehrlichia chaffeensis West Paces (Prokaryotes > Bacteria > Alphaproteobacteria > Ehrlichia)
The steps and any description are KEGG's general ones. This genome's genes are matched to them by orthology.

## Reaction sequence 1
1) Pimeloyl-[acyl-carrier protein] => 8-Amino-7-oxononanoate. Pimeloyl-[acyl-carrier protein] + L-Alanine <=> 8-Amino-7-oxononanoate + Acyl-carrier protein + CO2 (R10124, EC 2.3.1.47). Catalysed by 8-amino-7-oxononanoate synthase: ECHWP_0831.
2) New starting compound: Pimeloyl-CoA => 8-Amino-7-oxononanoate. Pimeloyl-CoA + L-Alanine <=> 8-Amino-7-oxononanoate + CoA + CO2 (R03210, EC 2.3.1.47). Catalysed by 8-amino-7-oxononanoate synthase: ECHWP_0831.
3) 8-Amino-7-oxononanoate => 7,8-Diaminononanoate. S-Adenosyl-L-methionine + 8-Amino-7-oxononanoate <=> S-Adenosyl-4-methylthio-2-oxobutanoate + 7,8-Diaminononanoate (R03231, EC 2.6.1.62). Catalysed by adenosylmethionine---8-amino-7-oxononanoate aminotransferase: bioA (ECHWP_0587).
4) 7,8-Diaminononanoate => Dethiobiotin. ATP + 7,8-Diaminononanoate + CO2 <=> ADP + Orthophosphate + Dethiobiotin (R03182, EC 6.3.3.3). Catalysed by dethiobiotin synthetase: bioD (ECHWP_0070).
5) Dethiobiotin => Biotin. Dethiobiotin + Sulfur donor + 2 S-Adenosyl-L-methionine + 2 e- + 2 H+ <=> Biotin + 2 L-Methionine + 2 5'-Deoxyadenosine (R01078, EC 2.8.1.6). Catalysed by biotin synthase: bioB (ECHWP_0296).

## Reaction sequence 2 (genes listed for only part of it)
1) Malonyl-[acyl-carrier protein] => Malonyl-[acp] methyl ester. S-Adenosyl-L-methionine + Malonyl-[acyl-carrier protein] <=> S-Adenosyl-L-homocysteine + Malonyl-[acp] methyl ester (R09543, EC 2.1.1.197). Catalysed by malonyl-CoA O-methyltransferase: ECHWP_1016.
2) Malonyl-[acp] methyl ester => 3-Ketoglutaryl-[acp] methyl ester. Malonyl-[acp] methyl ester + Malonyl-[acyl-carrier protein] <=> 3-Ketoglutaryl-[acp] methyl ester + CO2 + Acyl-carrier protein (R10115, EC 2.3.1.179). Catalysed by 3-oxoacyl-[acyl-carrier-protein] synthase II: fabF (ECHWP_0775).
3) 3-Ketoglutaryl-[acp] methyl ester => 3-Hydroxyglutaryl-[acp] methyl ester. 3-Ketoglutaryl-[acp] methyl ester + NADPH + H+ <=> 3-Hydroxyglutaryl-[acp] methyl ester + NADP+ (R10116, EC 1.1.1.100). Catalysed by 3-oxoacyl-[acyl-carrier protein] reductase: fabG (ECHWP_0590).
4) 3-Hydroxyglutaryl-[acp] methyl ester => Enoylglutaryl-[acp] methyl ester. 3-Hydroxyglutaryl-[acp] methyl ester <=> Enoylglutaryl-[acp] methyl ester + H2O (R10117, EC 4.2.1.59). Catalysed by 3-hydroxyacyl-[acyl-carrier-protein] dehydratase: fabZ (ECHWP_0099).
5) Enoylglutaryl-[acp] methyl ester => Glutaryl-[acp] methyl ester. Enoylglutaryl-[acp] methyl ester + NADPH + H+ <=> Glutaryl-[acp] methyl ester + NADP+ (R10118, EC 1.3.1.10). Catalysed by enoyl-[acyl-carrier protein] reductase I: fabI (ECHWP_0716).
6) Glutaryl-[acp] methyl ester => 3-Ketopimeloyl-[acp] methyl ester. Glutaryl-[acp] methyl ester + Malonyl-[acyl-carrier protein] <=> 3-Ketopimeloyl-[acp] methyl ester + CO2 + Acyl-carrier protein (R10119, EC 2.3.1.179). Catalysed by 3-oxoacyl-[acyl-carrier-protein] synthase II: fabF.
7) 3-Ketopimeloyl-[acp] methyl ester => 3-Hydroxypimeloyl-[acp] methyl ester. 3-Ketopimeloyl-[acp] methyl ester + NADPH + H+ <=> 3-Hydroxypimeloyl-[acp] methyl ester + NADP+ (R10120, EC 1.1.1.100). Catalysed by 3-oxoacyl-[acyl-carrier protein] reductase: fabG.
8) 3-Hydroxypimeloyl-[acp] methyl ester => Enoylpimeloyl-[acp] methyl ester. 3-Hydroxypimeloyl-[acp] methyl ester <=> Enoylpimeloyl-[acp] methyl ester + H2O (R10121, EC 4.2.1.59). Catalysed by 3-hydroxyacyl-[acyl-carrier-protein] dehydratase: fabZ.
9) Enoylpimeloyl-[acp] methyl ester => Pimeloyl-[acyl-carrier protein] methyl ester. Enoylpimeloyl-[acp] methyl ester + NADPH + H+ <=> Pimeloyl-[acyl-carrier protein] methyl ester + NADP+ (R10122, EC 1.3.1.10). Catalysed by enoyl-[acyl-carrier protein] reductase I: fabI.
10) Pimeloyl-[acyl-carrier protein] methyl ester => Pimeloyl-[acyl-carrier protein]. Reaction R09725. No gene is listed for this step.

## Further reactions
- 8-Amino-7-(carboxyamino)nonanoate => Dethiobiotin. 8-Amino-7-(carboxyamino)nonanoate + ATP <=> Dethiobiotin + ADP + Orthophosphate (R12934, EC 6.3.3.3). Catalysed by dethiobiotin synthetase: bioD.
- Biotin => Biotinyl-5'-AMP. ATP + Biotin <=> Diphosphate + Biotinyl-5'-AMP (R01074, EC 6.3.4.15). Catalysed by BirA family transcriptional regulator, biotin operon repressor / biotin---[acetyl-CoA-carboxylase] ligase: ECHWP_0748.
- Biotinyl-5'-AMP => Holo-[carboxylase]. Biotinyl-5'-AMP + Apo-[carboxylase] <=> AMP + Holo-[carboxylase] (R05145, EC 6.3.4.15). Catalysed by BirA family transcriptional regulator, biotin operon repressor / biotin---[acetyl-CoA-carboxylase] ligase: ECHWP_0748.

The pathway described above: Biotin metabolism - Ehrlichia chaffeensis West Paces
KEGG pathway echp00780
Class: Metabolism > Metabolism of cofactors and vitamins

## Modules complete in this genome
- Biotin biosynthesis, pimeloyl-ACP/CoA => biotin (M00123)
